Serinicoccus-marinus (paromita98/RECONSTRUCTION-OF-GENOME-SCALE-METABOLIC-MODEL): putrescine degradation III
Organism: Serinicoccus marinus
41 reactions and 11 genes.

- H2O + NADP + 2,5-Dioxopentanoate ⇌ 2 H+ + 2-Oxoglutarate + NADPH in the cytosol. 2,5-dioxopentanoate:NADP+ 5-oxidoreductase (EC 1.2.1.26), encoded by NZ_CP043808_1_1073696_1075090 or NZ_CP043808_1_1169361_1170830 or NZ_CP043808_1_118565_117198 or NZ_CP043808_1_1233613_1234986 or NZ_CP043808_1_1243230_1244666.
- H2O + NAD + Acetaldehyde → 2 H+ + NADH + Acetate in the cytosol. Acetaldehyde:NAD+ oxidoreductase (EC 1.2.1.5), encoded by NZ_CP043808_1_1169361_1170830 or NZ_CP043808_1_118565_117186 or NZ_CP043808_1_1243230_1244666.
- 2 H+ + NADH + beta-Alanine ⇌ H2O + NAD + 3-Aminopropanal in the cytosol. 3-aminopropanal:NAD+ oxidoreductase (EC 1.2.1.5), encoded by NZ_CP043808_1_1169361_1170830 or NZ_CP043808_1_118565_117186 or NZ_CP043808_1_1243230_1244666.
- H2O + NAD + D-Glyceraldehyde → 2 H+ + NADH + Glycerate in the cytosol. D-Glyceraldehyde:NAD+ oxidoreductase (EC 1.2.1.3, 1.1.1.70), encoded by NZ_CP043808_1_1169361_1170830 or NZ_CP043808_1_118565_117198 or NZ_CP043808_1_1243230_1244666.
- H2O + NADP + 4-Aminobutanal → 2 H+ + NADPH + GABA in the cytosol. 4-Aminobutyraldehyde:NAD+ oxidoreductase (EC 1.2.1.3, 1.1.1.70), encoded by NZ_CP043808_1_1169361_1170830 or NZ_CP043808_1_118565_117198 or NZ_CP043808_1_1243230_1244666.
- H2O + O2 + Tryptamine → H2O2 + NH3 + Indoleacetaldehyde in the cytosol. Tryptamine:oxygen oxidoreductase(deaminating)(flavin-containing) (EC 1.4.3.4, 1.4.3.9), no gene assigned.
- H2O + NAD + Indoleacetaldehyde ⇌ 2 H+ + NADH + Indoleacetate in the cytosol. Indole-3-acetaldehyde:NAD+ oxidoreductase (EC 1.2.1.3, 1.1.1.70), encoded by NZ_CP043808_1_1169361_1170830 or NZ_CP043808_1_118565_117198 or NZ_CP043808_1_1243230_1244666.
- H2O + O2 + Tyramine → H2O2 + NH3 + 4-Hydroxyphenylacetaldehyde in the cytosol. Tyramine:oxygen oxidoreductase(deaminating)(flavin-containing) (EC 1.4.3.4, 1.4.3.9), no gene assigned.
- H2O + O2 + Aminoacetone → H2O2 + NH3 + 2-Oxopropanal in the cytosol. Aminoacetone:oxygen oxidoreductase(deaminating)(flavin-containing) (EC 1.4.3.4, 1.4.3.9), no gene assigned.
- H2O + O2 + Arterenol → H2O2 + NH3 + 3,4-Dihydroxymandelaldehyde in the cytosol. 4-[(1R)-2-Amino-1-hydroxyethyl]-1,2-benzenediol:oxygen oxidoreductase(deaminating)(flavin-containing) (EC 1.4.3.4, 1.4.3.9), no gene assigned.
- H2O + NAD + 3,4-Dihydroxymandelaldehyde ⇌ 2 H+ + NADH + Dihydroxymandelic acid in the cytosol. 3,4-Dihydroxymandelaldehyde:NAD+ oxidoreductase (EC 1.2.1.5), encoded by NZ_CP043808_1_1169361_1170830 or NZ_CP043808_1_118565_117186 or NZ_CP043808_1_1243230_1244666.
- H2O + NAD + 4-Aminobutanal → 2 H+ + NADH + GABA in the cytosol. 4-aminobutanal:NAD+ 1-oxidoreductase (EC 1.2.1.3, 1.1.1.70), encoded by NZ_CP043808_1_1169361_1170830 or NZ_CP043808_1_118565_117198 or NZ_CP043808_1_1243230_1244666.
- H2O + O2 + Phenethylamine → H2O2 + NH3 + alpha-Tolualdehyde in the cytosol. Phenethylamine:oxygen oxidoreductase (deaminating) (EC 1.4.3.4, 1.4.3.9), no gene assigned.
- H2O + O2 + Serotonin → H2O2 + NH3 + 5-Hydroxyindoleacetaldehyde in the cytosol. 5-Hydroxytryptamine:oxygen oxidoreductase(deaminating)(flavin-containing) (EC 1.4.3.4, 1.4.3.9), no gene assigned.
- H2O + NAD + 5-Hydroxyindoleacetaldehyde ⇌ 2 H+ + NADH + 5-Hydroxyindoleacetate in the cytosol. 5-Hydroxyindoleacetaldehyde:NAD+ oxidoreductase (EC 1.2.1.3, 1.1.1.70), encoded by NZ_CP043808_1_1169361_1170830 or NZ_CP043808_1_118565_117198 or NZ_CP043808_1_1243230_1244666.
- H2O + O2 + L-Adrenaline → H2O2 + Methanamine + 3,4-Dihydroxymandelaldehyde in the cytosol. 4-[(1R)-1-Hydroxy-2-(methylamino)ethyl]-1,2-benzenediol:oxygen oxidoreductase(deaminating)(flavin-containing) (EC 1.4.3.4, 1.4.3.9), no gene assigned.
- H2O + NAD + 2-Propyn-1-al ⇌ 2 H+ + NADH + Propynoate in the cytosol. 2-Propyn-1-al:NAD+ oxidoreductase (EC 1.2.1.3, 1.1.1.70), encoded by NZ_CP043808_1_1169361_1170830 or NZ_CP043808_1_118565_117198 or NZ_CP043808_1_1243230_1244666.
- 2 H2O + NAD + Glucurone → 3 H+ + NADH + D-Glucarate in the cytosol. D-Glucuronolactone:NAD+ oxidoreductase (EC 1.2.1.3, 1.1.1.70), encoded by NZ_CP043808_1_1169361_1170830 or NZ_CP043808_1_118565_117198 or NZ_CP043808_1_1243230_1244666.
- H2O + NAD + 4-Trimethylammoniobutanal ⇌ 2 H+ + NADH + gamma-butyrobetaine in the cytosol. 4-Trimethylammoniobutanal:NAD+ 1-oxidoreductase (EC 1.2.1.47), encoded by NZ_CP043808_1_1169352_1170788 or NZ_CP043808_1_118565_117186 or NZ_CP043808_1_1233613_1234986 or NZ_CP043808_1_1243239_1244684.
- H2O + NAD + 3-Oxo-2-methylpropanoate ⇌ 2 H+ + NADH + Methylmalonate in the cytosol. (S)-Methylmalonate semialdehyde:NAD+ oxidoreductase (EC 1.2.1.3, 1.1.1.70), encoded by NZ_CP043808_1_1169361_1170830 or NZ_CP043808_1_118565_117198 or NZ_CP043808_1_1243230_1244666.
- H2O + O2 + N-Acetylputrescine → H2O2 + NH3 + N4-Acetylaminobutanal in the cytosol. N-Acetylputrescine:oxygen oxidoreductase(deaminating)(flavin-containing) (EC 1.4.3.4, 1.4.3.9), no gene assigned.
- H2O + NAD + N4-Acetylaminobutanal ⇌ 2 H+ + NADH + 4-Acetamidobutanoate in the cytosol. N4-Acetylaminobutanal:NAD+ oxidoreductase (EC 1.2.1.3, 1.1.1.70), encoded by NZ_CP043808_1_1169361_1170830 or NZ_CP043808_1_118565_117198 or NZ_CP043808_1_1243230_1244666.
- H2O + NAD + Imidazole acetaldehyde ⇌ 2 H+ + NADH + 4-Imidazoleacetate in the cytosol. Imidazole acetaldehyde:NAD+ oxidoreductase (EC 1.2.1.3, 1.1.1.70), encoded by NZ_CP043808_1_1169361_1170830 or NZ_CP043808_1_118565_117198 or NZ_CP043808_1_1243230_1244666.
- H2O + O2 + Dopamine → H2O2 + NH3 + Protocatechuatealdehyde in the cytosol. 4-(2-Aminoethyl)-1,2-benzenediol:oxygen oxidoreductase(deaminating)(flavin-containing) (EC 1.4.3.4, 1.4.3.9), no gene assigned.
- H2O + NAD + Protocatechuatealdehyde ⇌ 2 H+ + NADH + Homoprotocatechuate in the cytosol. 3,4-Dihydroxyphenylacetaldehyde:NAD+ oxidoreductase (EC 1.2.1.5), encoded by NZ_CP043808_1_1169361_1170830 or NZ_CP043808_1_118433_117195 or NZ_CP043808_1_1233808_1234938 or NZ_CP043808_1_1243218_1244645.
- H2O + NAD + 3alpha,7alpha-Dihydroxy-5beta-cholestan-26-al ⇌ 2 H+ + NADH + 3alpha,7alpha-Dihydroxy-5beta-cholestanate in the cytosol. 3alpha,7alpha-Dihydroxy-5beta-cholestan-26-al:NAD+ oxidoreductase (EC 1.2.1.3, 1.1.1.70), encoded by NZ_CP043808_1_1169361_1170830 or NZ_CP043808_1_118565_117198 or NZ_CP043808_1_1243230_1244666.
- H2O + O2 + 3-Methylhistamine → H2O2 + NH3 + Methylimidazoleacetaldehyde in the cytosol. N-Methylhistamine:oxygen oxidoreductase (deaminating) (copper-containing) (EC 1.4.3.4, 1.4.3.9), no gene assigned.
- H2O + O2 + 3-Methoxytyramine → H2O2 + NH3 + 3-Methoxy-4-hydroxyphenylacetaldehyde in the cytosol. 3-Methoxytyramine:oxygen oxidoreductase (deaminating) (copper-containing) (EC 1.4.3.4, 1.4.3.9), no gene assigned.
- H2O + O2 + L-Normetanephrine → H2O2 + NH3 + 3-Methoxy-4-hydroxyphenylglycolaldehyde in the cytosol. L-Normetanephrine:oxygen oxidoreductase (deaminating) (copper-containing) (EC 1.4.3.4, 1.4.3.9), no gene assigned.
- H2O + NAD + 3-Methoxy-4-hydroxyphenylglycolaldehyde ⇌ 2 H+ + NADH + Vanillylmandelic acid in the cytosol. 3-Methoxy-4-hydroxyphenylglycolaldehyde:NAD+ oxidoreductase (EC 1.2.1.5), encoded by NZ_CP043808_1_1169361_1170830 or NZ_CP043808_1_118565_117186 or NZ_CP043808_1_1243230_1244666.
- H2O + O2 + L-Metanephrine → H2O2 + Methanamine + 3-Methoxy-4-hydroxyphenylglycolaldehyde in the cytosol. L-Metanephrine:oxygen oxidoreductase (deaminating) (flavin-containing) (EC 1.4.3.4, 1.4.3.9), no gene assigned.
- O2 + 3-Hydroxykynurenamine → H2O2 + NH3 + Quinoline-4,8-diol in the cytosol. 3-Hydroxykynurenamine:oxygen oxidoreductase(deaminating)(flavin-containing) (EC 1.4.3.4, 1.4.3.9), no gene assigned.
- O2 + 5-Hydroxykynurenamine → H2O2 + NH3 + Quinoline-4,6-diol in the cytosol. 5-Hydroxykynurenamine:oxygen oxidoreductase(deaminating)(flavin-containing) (EC 1.4.3.4, 1.4.3.9), no gene assigned.
- H2O + NAD + 2-Chloroethanal ⇌ 2 H+ + NADH + Chloroacetic acid in the cytosol. Chloroacetaldehyde:NAD+ oxidoreductase (EC 1.2.1.3, 1.1.1.70), encoded by NZ_CP043808_1_1169361_1170830 or NZ_CP043808_1_118565_117198 or NZ_CP043808_1_1243230_1244666.
- H2O + NAD + Perillaldehyde ⇌ 2 H+ + NADH + Perillic acid in the cytosol. Aldehyde:NAD+ oxidoreductase (EC 1.2.1.3, 1.1.1.70), encoded by NZ_CP043808_1_1169361_1170830 or NZ_CP043808_1_118565_117198 or NZ_CP043808_1_1243230_1244666.
- H2O + NAD + octanal ⇌ 2 H+ + NADH + octanoate in the cytosol. 1-octanal dehydrogenase (NAD+) (EC 1.2.1.3, 1.1.1.70), encoded by NZ_CP043808_1_1169361_1170830 or NZ_CP043808_1_118565_117198 or NZ_CP043808_1_1243230_1244666.
- H2O + NAD + 1-Octanal ⇌ 2 H+ + NADH + octanoate in the cytosol. fatty aldehyde dehydrogenase (EC 1.2.1.3, 1.1.1.70), encoded by NZ_CP043808_1_1169361_1170830 or NZ_CP043808_1_118565_117198 or NZ_CP043808_1_1243230_1244666.
- H2O + O2 + Didemethylcitalopram → H2O2 + NH3 + Citalopram aldehyde in the cytosol. didemethylcitalopram:oxygen oxidoreductase(deaminating)(flavin-containing) (EC 1.4.3.4, 1.4.3.9), no gene assigned.
- H2O + O2 + Citalopram → H2O2 + Citalopram aldehyde + (CH3)2NH in the cytosol. Citalopram:oxygen oxidoreductase(deaminating)(flavin-containing) (EC 1.4.3.4, 1.4.3.9), no gene assigned.
- H2O + O2 + Demethylcitalopram → H2O2 + Methanamine + Citalopram aldehyde in the cytosol. Demethylcitalopram:oxygen oxidoreductase(deaminating)(flavin-containing) (EC 1.4.3.4, 1.4.3.9), no gene assigned.
- H2O + NAD + 3-Butyn-1-al ⇌ 2 H+ + NADH + 3-Butynoate in the cytosol. 3-Butyn-1-al:NAD+ oxidoreductase (EC 1.2.1.3, 1.1.1.70), encoded by NZ_CP043808_1_1169361_1170830 or NZ_CP043808_1_118565_117198 or NZ_CP043808_1_1243230_1244666.

Genes: NZ_CP043808_1_1073696_1075090, NZ_CP043808_1_1169361_1170830, NZ_CP043808_1_118565_117198, NZ_CP043808_1_1233613_1234986, NZ_CP043808_1_1243230_1244666, NZ_CP043808_1_118565_117186, NZ_CP043808_1_1169352_1170788, NZ_CP043808_1_1243239_1244684, NZ_CP043808_1_118433_117195, NZ_CP043808_1_1233808_1234938, NZ_CP043808_1_1243218_1244645